# Phenylalanine metabolism - Methanosarcina sp. 795
KEGG pathway metw00360
Organism: Methanosarcina sp. 795 (Prokaryotes > Archaea > Methanobacteriota > Methanosarcina)
Projected from a reference pathway through KEGG orthologs, so not all of it need apply to this organism.
Only part of this genome's gene assignments is listed here.
Class: Metabolism > Amino acid metabolism

[Reactions]
  Phenylacetic acid => Phenylacetyl-CoA. ATP + Phenylacetic acid + CoA <=> AMP + Diphosphate + Phenylacetyl-CoA (R02539, EC 6.2.1.30). Catalysed by phenylacetate-CoA ligase: AAY43_10865.
  Phenylpyruvate <=> L-Phenylalanine. L-Phenylalanine + 2-Oxoglutarate <=> Phenylpyruvate + L-Glutamate (R00694, EC 2.6.1.1). Catalysed by aspartate aminotransferase: AAY43_07135.
